ethylene biosynthesis V (engineered) in Bacteroides ovatus
Subsystem of Generated by homology with MetaCyc database (JunGeng/Microbiota-D3), a genome-scale metabolic model of Bacteroides ovatus. It holds 4 reactions and 5 genes.

1. citrate synthase, EC 2.3.3.16, 2.3.3.1
   acetyl-CoA + oxaloacetate + H2O => citrate + CoA + H+  (system)
   Genes: Bovatus_RS10305

2. citrate hydro-lyase;citrate dehydratase;citrate hydro-lyase (cis-aconitate-forming);aconitase;aconitate hydratase;Cytoplasmic aconitate hydratase
   citrate <=> cis-aconitate + H2O  (system)
   Genes: Bovatus_RS10315

3. 2,3-bisphosphoglycerate-independent phosphoglycerate mutase;2,3-bisphosphoglycerate-dependent phosphoglycerate mutase;cofactor-independent phosphoglycerate mutase, EC 5.4.2.12
   2-phospho-D-glycerate <=> 3-phospho-D-glycerate  (system)
   Genes: gpmI or Bovatus_RS11580

4. enolase;phosphoglycerate enolase;phosphopyruvate hydratase, EC 4.2.1.11
   2-phospho-D-glycerate <=> phosphoenolpyruvate + H2O  (system)
   Genes: eno

Genes: Bovatus_RS10305, Bovatus_RS10315, gpmI, Bovatus_RS11580, eno